A KEGG organism pathway
Organism: Candidatus Portiera aleyrodidarum AF-CAI (Prokaryotes > Bacteria > other Gammaproteobacteria > Portiera)
Derived from the reference map by orthology, which does not show that the pathway is active here.

## Reactions
* LL-2,6-Diaminoheptanedioate <=> meso-2,6-Diaminoheptanedioate (R02735, EC 5.1.1.7). Catalysed by diaminopimelate epimerase: dapF (PLF_301).
* meso-2,6-Diaminoheptanedioate => L-Lysine. meso-2,6-Diaminoheptanedioate <=> L-Lysine + CO2 (R00451, EC 4.1.1.20). Catalysed by diaminopimelate decarboxylase: lysA (PLF_302).

Name of this pathway: D-Amino acid metabolism - Candidatus Portiera aleyrodidarum AF-CAI
KEGG pathway pli00470
Class: Metabolism > Metabolism of other amino acids
